Reactions with no subsystem in an organism or community that the file does not name (part 2 of 3)
Subsystem of Bacillota_E_sp_3 (MetabioinfomicsLab/Sanguineti_2025_code), a genome-scale metabolic model of an organism or community that the file does not name. It holds 442 reactions and 20 genes.

- 17 H+ + 12 NADPH + 6 Malonyl-CoA + Isovaleryl-CoA => 5 H2O + 12 NADP + 6 CO2 + 7 CoA + fa11 in the cytosol. b-ketoacyl synthetase (Iso-C17:0), no gene assigned.
- ATP + CoA + fa11 => AMP + PPi + fa11coa in the cytosol. FACOAL170(ISO) (EC 6.2.1.3), no gene assigned.
- 17 H+ + 12 NADPH + 6 Malonyl-CoA + 2-Methylbutyryl-CoA => 5 H2O + 12 NADP + 6 CO2 + 7 CoA + fa12 in the cytosol. b-ketoacyl synthetase (Anteiso-C17:0), no gene assigned.
- ATP + CoA + fa12 => AMP + PPi + fa12coa in the cytosol. FACOAL170(anteiso) (EC 6.2.1.3), no gene assigned.
- 3 H+ + 2 NADPH + Malonyl-CoA + Decanoyl-CoA => H2O + 2 NADP + CO2 + CoA + Lauroyl-CoA in the cytosol. fatty-acyl-CoA synthase (n-C12:0CoA), no gene assigned.
- 3 H+ + 2 NADPH + Malonyl-CoA + Octanoyl-CoA => H2O + 2 NADP + CO2 + CoA + Decanoyl-CoA in the cytosol. fatty acyl-CoA synthase (n-C10:0CoA), no gene assigned.
- O2 + Decanoyl-CoA => H2O2 + (2E)-Decenoyl-CoA in the cytosol. acyl-CoA oxidase (decanoyl-CoA), peroxisomal (EC 1.3.3.6), no gene assigned.
- (S)-Hydroxydecanoyl-CoA <=> H2O + (2E)-Decenoyl-CoA in the cytosol. (S)-Hydroxydecanoyl-CoA hydro-lyase (EC 4.2.1.17), no gene assigned.
- H+ + NADPH + (2E)-Decenoyl-CoA => NADP + Decanoyl-CoA in the cytosol. trans-Dec-2-enoyl-CoA reductase (EC 1.3.1.38, 1.3.1.8), no gene assigned.
- L-Alanine + 3-Oxopropanoate <=> Pyruvate + beta-Alanine in the cytosol. L-Alanine:3-oxopropanoate aminotransferase (EC 2.6.1.18), no gene assigned.
- Pyruvate + CoA => Acetyl-CoA + Formate in the cytosol. Acetyl-CoA:formate C-acetyltransferase (EC 2.3.1.54), no gene assigned.
- KDO <=> Pyruvate + D-Arabinose in the cytosol. 3-deoxy-D-manno-octulosonate D-arabinose-lyase (pyruvate-forming) (EC 4.1.2.23), no gene assigned.
- 5-acetamido-3,5-dideoxy-D-glycero-beta-D-galacto-non-2-ulopyranosonate <=> Pyruvate + N-Acetyl-D-mannosamine in the cytosol. N-Acetylneuraminate pyruvate-lyase (N-acetyl-D-mannosamine-forming) (EC 4.1.3.3), no gene assigned.
- H2O + ATP + Pyruvate => Phosphate + 3 H+ + AMP + Phosphoenolpyruvate in the cytosol. ATP:pyruvate,water phosphotransferase (EC 2.7.9.2), no gene assigned.
- H+ + Phosphoenolpyruvate + GDP => Pyruvate + GTP in the cytosol. GTP:pyruvate 2-O-phosphotransferase (EC 2.7.1.40), no gene assigned.
- NAD + D-Lactate <=> H+ + NADH + Pyruvate in the cytosol. (R)-Lactate:NAD+ oxidoreductase (EC 1.1.1.28), no gene assigned.
- H+ [extracellular space] + Pyruvate [extracellular space] <=> H+ [cytosol] + Pyruvate [cytosol]. pyruvate reversible transport via proton symport, no gene assigned.
- H+ + Phosphoenolpyruvate + CDP => Pyruvate + CTP in the cytosol. CTP:pyruvate 2-O-phosphotransferase (EC 2.7.1.40), no gene assigned.
- CTP + KDO => H+ + PPi + CMP-KDO in the cytosol. CTP:3-deoxy-D-manno-octulosonate cytidylyltransferase (EC 2.7.7.38), no gene assigned.
- CMP-KDO + Lipid IV(A) => H+ + CMP + KDO-lipid IV(A) in the cytosol. CMP-3-deoxy-D-manno-oct-2-ulosonate:lipid IVA 3-deoxy-D-manno-oct-2-ulosonate transferase (EC 2.4.99.12), no gene assigned.
- CMP-KDO + KDO-lipid IV(A) => H+ + CMP + kdo2-lipid iva in the cytosol. CMP-3-deoxy-D-manno-oct-2-ulosonate:(KDO)-lipid IVA 3-deoxy-D-manno-oct-2-ulosonate transferase (EC 2.4.99.13), no gene assigned.
- kdo2-lipid iva + Dodecanoyl-ACP => ACP + Lauroyl-KDO2-lipid IV(A) in the cytosol. Endotoxin Synthesis (lauroyl transferase) (EC 2.3.1.-, 2.3.1.241), no gene assigned.
- Myristoyl-ACP + Lauroyl-KDO2-lipid IV(A) => ACP + kdo2-lipid a in the cytosol. Endotoxin Synthesis (myristoyl transferase) (EC 2.3.1.-), no gene assigned.
- ADP-L-glycero-D-manno-heptose + kdo2-lipid a => ADP + heptosyl-kdo2-lipidA in the cytosol. heptosyltransferase I (LPS core synthesis) (EC 2.4.-.-), no gene assigned.
- ADP-L-glycero-D-manno-heptose + heptosyl-kdo2-lipidA <=> ADP + heptosyl-heptosyl-kdo2-lipidA in the cytosol. heptosyltransferase II (LPS core synthesis) (EC 2.-.-.-), no gene assigned.
- ATP + heptosyl-heptosyl-kdo2-lipidA => ADP + H+ + phospho-heptosyl-heptosyl-kdo2-lipidA in the cytosol. LPS heptose kinase I (LPS core synthesis), no gene assigned.
- ADP-L-glycero-D-manno-heptose + phospho-heptosyl-heptosyl-kdo2-lipidA <=> ADP + heptosyl-phospho-heptosyl-heptosyl-kdo2-lipidA in the cytosol. heptosyltransferase III (LPS core synthesis), no gene assigned.
- ATP + heptosyl-phospho-heptosyl-heptosyl-kdo2-lipidA => ADP + H+ + phospho-heptosyl-phospho-heptosyl-heptosyl-kdo2-lipidA in the cytosol. LPS heptose kinase II (LPS core synthesis), no gene assigned.
- CMP-KDO + phospho-heptosyl-phospho-heptosyl-heptosyl-kdo2-lipidA => H+ + CMP + kdo-phospho-heptosyl-phospho-heptosyl-heptosyl-kdo2-lipidA in the cytosol. 3-deoxy-D-manno-octulosonic acid transferase III (LPS core biosynthesis), no gene assigned.
- 4 H+ + kdo-phospho-heptosyl-phospho-heptosyl-heptosyl-kdo2-lipidA + dTDP-rhamnose => dTDP + inner core oligosaccharide lipid A in the cytosol. rhamnosyltransferase I (LPS core biosynthesis), no gene assigned.
- ATP + dTDP <=> ADP + TTP in the cytosol. ATP:dTDP phosphotransferase (EC 2.7.4.6), no gene assigned.
- Glucose-1-phosphate + TTP <=> PPi + dTDPglucose in the cytosol. dTTP:alpha-D-glucose-1-phosphate thymidylyltransferase (EC 2.7.7.24), no gene assigned.
- dTDPglucose => H2O + dTDP-4-oxo-6-deoxy-D-glucose in the cytosol. dTDPglucose 4,6-hydro-lyase (EC 4.2.1.46), no gene assigned.
- NADP + dTDP-rhamnose <=> H+ + NADPH + dTDP-4-oxo-6-deoxy-D-glucose in the cytosol. dTDP-6-deoxy-L-mannose:NADP+ 4-oxidoreductase (3,5-epimerizing) (EC 1.1.1.-), no gene assigned.
- ATP + H+ + dTMP <=> ADP + dTDP in the cytosol. ATP:dTMP phosphotransferase (EC 2.7.4.9), no gene assigned.
- UDP-glucose + inner core oligosaccharide lipid A => 4 H+ + UDP + glucosyl-inner core oligosaccharide lipid A in the cytosol. glucosyltransferase I (LPS core synthesis), no gene assigned.
- UDP-glucose + glucosyl-inner core oligosaccharide lipid A <=> UDP + galactosyl-glucosyl-inner core oligosaccharide lipid A in the cytosol. galactosyltransferase I (LPS core synthesis), no gene assigned.
- UDP-glucose + galactosyl-glucosyl-inner core oligosaccharide lipid A <=> UDP + glucosyl-galactosyl-glucosyl-inner core oligosaccharide lipid A in the cytosol. glucosyltransferase II (LPS core synthesis), no gene assigned.
- UDP-glucose + glucosyl-galactosyl-glucosyl-inner core oligosaccharide lipid A <=> UDP + glucosyl-glucosyl-galactosyl-glucosyl-inner core oligosaccharide lipid A in the cytosol. glucosyltransferase III (LPS core synthesis), no gene assigned.
- ADP-L-glycero-D-manno-heptose + glucosyl-glucosyl-galactosyl-glucosyl-inner core oligosaccharide lipid A <=> ADP + core oligosaccharide lipid A in the cytosol. heptosyltransferase IV (LPS core synthesis), no gene assigned.
- trdrd + CTP => H2O + trdox + dCTP in the cytosol. 2'-Deoxyuridine 5'-triphosphate:oxydized-thioredoxin 2'-oxidoreductase (EC 1.17.4.2), no gene assigned.
- CTP + digeranylgeranylglyceryl phosphate => PPi + CDP-2,3-digeranylgeranyl-sn-glycerol in the cytosol. CDP-2,3-di-O-geranylgeranyl-sn-glycerol synthase (EC 2.7.7.67), no gene assigned.
- H+ + Phosphoenolpyruvate + UDP => Pyruvate + UTP in the cytosol. UTP:pyruvate 2-O-phosphotransferase (EC 2.7.1.40), no gene assigned.
- H2O + ATP + UTP + L-Glutamine => ADP + Phosphate + 2 H+ + L-Glutamate + CTP in the cytosol. UTP:L-glutamine amido-ligase (ADP-forming) (EC 6.3.4.2), no gene assigned.
- H+ + Phosphoenolpyruvate + dADP => Pyruvate + dATP in the cytosol. dATP:pyruvate 2-O-phosphotransferase (EC 2.7.1.40), no gene assigned.
- H+ + Phosphoenolpyruvate + dGDP => Pyruvate + dGTP in the cytosol. dGTP:pyruvate 2-O-phosphotransferase (EC 2.7.1.40), no gene assigned.
- Phosphoenolpyruvate [cytosol] + D-Fructose [extracellular space] => Pyruvate [cytosol] + D-fructose-6-phosphate [cytosol]. Fructose transport via PEP:Pyr PTS (f6p generating) (periplasm), no gene assigned.
- D-glucose-6-phosphate <=> D-fructose-6-phosphate in the cytosol. D-glucose-6-phosphate aldose-ketose-isomerase (EC 5.3.1.9), no gene assigned.
- H2O + D-Glucosamine1-phosphate <=> NH3 + D-fructose-6-phosphate in the cytosol. Glucosamine-6-phosphate deaminase, no gene assigned.
- Phosphoenolpyruvate [cytosol] + GLUM [extracellular space] => Pyruvate [cytosol] + D-Glucosamine phosphate [cytosol]. D-glucosamine transport via PEP:Pyr PTS, no gene assigned.
- NADP + Pantoate <=> H+ + NADPH + 2-Dehydropantoate in the cytosol. (R)-Pantoate:NADP+ 2-oxidoreductase (EC 1.1.1.169), no gene assigned.
- H2O + 5-10-Methylenetetrahydrofolate + 3-Methyl-2-oxobutanoate <=> Tetrahydrofolate + 2-Dehydropantoate in the cytosol. 5,10-Methylenetetrahydrofolate:3-methyl-2-oxobutanoate hydroxymethyltransferase (EC 2.1.2.11), no gene assigned.
- 10-Formyltetrahydrofolate + GAR <=> H+ + Tetrahydrofolate + N-Formyl-GAR in the cytosol. 10-Formyltetrahydrofolate:5'-phosphoribosylglycinamide formyltransferase (EC 2.1.2.2), no gene assigned.
- 10-Formyltetrahydrofolate + GAR <=> H+ + Tetrahydrofolate + N-Formyl-GAR in the cytosol. rxn03005 (EC 2.1.2.2), no gene assigned.
- L-Serine + Tetrahydrofolate <=> H2O + Glycine + 5-10-Methylenetetrahydrofolate in the cytosol. threonine aldolase (EC 2.1.2.1), no gene assigned.
- H+ + Glycine + Succinyl-CoA => CO2 + CoA + 5-Aminolevulinate in the cytosol. Succinyl-CoA:glycine C-succinyl-transferase(decarboxylating) (EC 2.3.1.37), no gene assigned.
- 2 5-Aminolevulinate => 2 H2O + H+ + Porphobilinogen in the cytosol. 5-aminolevulinate hydro-lyase (adding 5-aminolevulinate and cyclizing; porphobilinogen-forming) (EC 4.2.1.24), no gene assigned.
- H2O + 4 Porphobilinogen => 4 NH3 + Hydroxymethylbilane in the cytosol. porphobilinogen:(4-[2-carboxyethyl]-3-[carboxymethyl]pyrrol-2-yl)methyltransferase (hydrolysing) (EC 2.5.1.61, 4.3.1.8), no gene assigned.
- Hydroxymethylbilane <=> H2O + UroporphyrinogenIII in the cytosol. Hydroxymethylbilane hydro-lyase(cyclizing) (EC 4.2.1.75), no gene assigned.
- 4 H+ + UroporphyrinogenIII => 4 CO2 + CoproporphyrinogenIII in the cytosol. Uroporphyrinogen-III carboxy-lyase (EC 4.1.1.37), no gene assigned.
- 2 S-Adenosyl-L-methionine + CoproporphyrinogenIII => 2 CO2 + 2 L-Methionine + ProtoporphyrinogenIX + 2 5'-Deoxyadenosine in the cytosol. coproporphyrinogen-III:S-adenosyl-L-methionine oxidoreductase(decarboxylating) (EC 1.3.99.22, 1.3.98.3), no gene assigned.
- 3 Fumarate + ProtoporphyrinogenIX => 3 Succinate + Protoporphyrin in the cytosol. protoporphyrinogen oxidase (anaerobic) (EC 1.3.3.4), no gene assigned.
- H+ + Succinate + FAD => Fumarate + FADH2 in the cytosol. Succinate:(acceptor) oxidoreductase (EC 1.3.99.1), no gene assigned.
- Adenylosuccinate <=> AMP + Fumarate in the cytosol. N6-(1,2-dicarboxyethyl)AMP AMP-lyase (fumarate-forming) (EC 4.3.2.2), no gene assigned.
- SAICAR <=> H+ + Fumarate + AICAR in the cytosol. 1-(5'-Phosphoribosyl)-5-amino-4-(N-succinocarboxamide)-imidazole AMP-lyase (EC 4.3.2.2), no gene assigned.
- Fe2+ + Protoporphyrin <=> 2 H+ + Heme in the cytosol. protoheme ferro-lyase (protoporphyrin-forming) (EC 4.99.1.1), no gene assigned.
- H2O [cytosol] + ATP [cytosol] + Heme [cytosol] => ADP [cytosol] + Phosphate [cytosol] + H+ [cytosol] + Heme [extracellular space]. heme-transporting ATPase (EC 3.6.3.41), encoded by mca_mca_bin_173119_contig_112328_1900_89.
- H2O [cytosol] + ATP [cytosol] + Heme [extracellular space] => ADP [cytosol] + Phosphate [cytosol] + H+ [cytosol] + Heme [cytosol]. Heme transport via ABC system, encoded by mca_mca_bin_173119_contig_112328_1900_89.
- Phosphate + 5'-Deoxyadenosine => Adenine + 5-Deoxyribose-1-phosphate in the cytosol. 5-deoxyadenosine phosphorylase, no gene assigned.
- 5-Deoxyribose-1-phosphate <=> 5-deoxy-D-ribulose-1-phosphate-c0 in the cytosol. S-methyl-5-thioribose-1-phosphate isomerase (EC 5.3.1.23), no gene assigned.
- H+ [extracellular space] + Glycine [extracellular space] <=> H+ [cytosol] + Glycine [cytosol]. glycine transport in/out via proton symport (EC 2.A.3.1.-), no gene assigned.
- Phosphate + H+ + Glycine + trdrd => H2O + NH3 + trdox + Acetylphosphate in the cytosol. acetyl-phosphate ammonia:thioredoxin disulfide oxidoreductase(glycine-forming) (EC 1.21.4.2), no gene assigned.
- ATP + Acetate <=> ADP + Acetylphosphate in the cytosol. ATP:acetate phosphotransferase (EC 2.7.2.1), no gene assigned.
- 2 NAD + 5-Methyltetrahydrofolate + 2 Reducedferredoxin <=> 2 NADH + 5-10-Methylenetetrahydrofolate + 2 Oxidizedferredoxin in the cytosol. methylene tetrahydrofolate reductase (bifurcating), no gene assigned.
- 5-10-Methylenetetrahydrofolate + dUMP + FMNH2 <=> H+ + Tetrahydrofolate + dTMP + FMN in the cytosol. TMDSf (EC 2.1.1.45), no gene assigned.
- ATP + FMN <=> PPi + FAD in the cytosol. ATP:FMN adenylyltransferase (EC 2.7.7.2), no gene assigned.
- CoA + 3-Methyl-2-oxobutanoate + 2 Oxidizedferredoxin => H+ + CO2 + 2 Reducedferredoxin + Isobutyryl-CoA in the cytosol. 2-oxoisovalerate ferredoxin reductase, no gene assigned.
- Isobutyryl-CoA <=> Butyryl-CoA in the cytosol. 2-Methylpropanoyl-CoA CoA-carbonylmutase (EC 5.4.99.13), no gene assigned.
- H2O + NAD + FAD + Butyryl-CoA => NADH + Acetoacetyl-CoA + FADH2 in the cytosol. fatty acid oxidation (Butanoyl-CoA ), no gene assigned.
- 3 H+ + NADH + 2 Reducedferredoxin => NAD + 2 Oxidizedferredoxin + 2 H2 in the cytosol. electron bifurcating hydrogenase (NAD, ferredoxin) (EC 1.12.1.4), no gene assigned.
- H2 [cytosol] <=> H2 [extracellular space]. hydrogen transport via diffusion (extracellular to periplasm), no gene assigned.
- H2O + ATP + L-Glutamine + N-Formyl-GAR => ADP + Phosphate + H+ + L-Glutamate + 5'-Phosphoribosylformylglycinamidine in the cytosol. 5'-Phosphoribosylformylglycinamide:L-glutamine amido-ligase (ADP-forming) (EC 6.3.5.3), no gene assigned.
- ATP + 5'-Phosphoribosylformylglycinamidine => ADP + Phosphate + H+ + AIR in the cytosol. 2-(Formamido)-N1-(5-phosphoribosyl)acetamidine cyclo-ligase (ADP-forming) (EC 6.3.3.1), no gene assigned.
- H2O + ATP + CO2 + AIR => ADP + Phosphate + 2 H+ + 5'-Phosphoribosyl-4-carboxy-5-aminoimidazole in the cytosol. phosphoribosylaminoimidazole carboxylase (ATP-dependent), no gene assigned.
- ATP + L-Aspartate + 5'-Phosphoribosyl-4-carboxy-5-aminoimidazole => ADP + Phosphate + H+ + SAICAR in the cytosol. 1-(5-Phosphoribosyl)-5-amino-4-carboxyimidazole:L-aspartate ligase (ADP-forming) (EC 6.3.2.6), no gene assigned.
- H+ + 5'-Phosphoribosyl-4-carboxy-5-aminoimidazole => CO2 + AIR in the cytosol. 1-(5-Phospho-D-ribosyl)-5-amino-4-imidazolecarboxylate carboxy-lyase (EC 4.1.1.21), no gene assigned.
- Pantoate [cytosol] <=> Pantoate [extracellular space]. pantothenate mitochondrial transport, no gene assigned.
- ATP + PAN => ADP + H+ + 4-phosphopantothenate in the cytosol. ATP:pantothenate 4'-phosphotransferase (EC 2.7.1.33), no gene assigned.
- H2O [cytosol] + ATP [cytosol] + Fe2+ [extracellular space] => ADP [cytosol] + Phosphate [cytosol] + H+ [cytosol] + Fe2+ [cytosol]. iron (II) transport via ABC system, encoded by mca_mca_bin_173119_contig_112328_1867_86 or mca_mca_bin_173119_contig_70801_677_2425 or mca_mca_bin_173119_contig_92804_5279_6010.
- H+ [extracellular space] + Fe2+ [extracellular space] <=> H+ [cytosol] + Fe2+ [cytosol]. Transport of Fe2+, no gene assigned.
- O2 + 4 H+ + 4 Fe2+ => 2 H2O + 4 fe3 in the cytosol. Fe(II):oxygen oxidoreductase (EC 1.16.3.1), no gene assigned.
- H+ [cytosol] + K+ [extracellular space] <=> H+ [extracellular space] + K+ [cytosol]. potassium irreversible transport via proton symporter (EC 2.A.37.-.-), no gene assigned.
- H2O [cytosol] + ATP [cytosol] + Na+ [cytosol] => ADP [cytosol] + Phosphate [cytosol] + H+ [cytosol] + Na+ [extracellular space]. Na(+)-transporting ATPase (EC 3.6.3.7, 7.2.2.1, 7.2.2.3), encoded by mca_mca_bin_173119_contig_171993_2549_4084 or mca_mca_bin_173119_contig_171993_5057_6100.
- H+ [extracellular space] + L-Rhamnose [extracellular space] <=> H+ [cytosol] + L-Rhamnose [cytosol]. L-rhamnose transport via proton symport, encoded by mca_mca_bin_173119_contig_68634_246_1196.
- H2O [cytosol] + ATP [cytosol] + L-Alanine [extracellular space] => ADP [cytosol] + Phosphate [cytosol] + H+ [cytosol] + L-Alanine [cytosol]. L-alanine transport via ABC system (periplasm) (EC 3.6.3.22), encoded by mca_mca_bin_173119_contig_68634_243_1193.
- ATP + L-Alanine + UDP-MurNAc => ADP + Phosphate + H+ + UDP-N-acetylmuramoyl-L-alanine in the cytosol. UDP-N-acetylmuramate:L-alanine ligase (ADP-forming) (EC 6.3.2.8), no gene assigned.
- H2O + NAD + L-Alanine => H+ + NADH + NH3 + Pyruvate in the cytosol. L-Alanine:NAD+ oxidoreductase (deaminating) (EC 1.4.1.1), no gene assigned.
- L-Alanine <=> D-Alanine in the cytosol. alanine racemase (EC 5.1.1.1), no gene assigned.
- H2O + two linked disacharide pentapeptide murein units (uncrosslinked, middle of chain) <=> D-Alanine + two linked disacharide pentapeptide and tetrapeptide murein units (uncrosslinked, middle of chain) in the cytosol. murein D,D-carboxypeptidase (murein5p5p) (periplasm) (EC 3.4.16.4), no gene assigned.
- H2O + two linked disacharide pentapeptide and tetrapeptide murein units (uncrosslinked, middle of chain) <=> D-Alanine + two linked disacharide tetrapeptide murein units (uncrosslinked, middle of chain) in the cytosol. murein D,D-carboxypeptidase (murein5p4p) (periplasm) (EC 3.4.16.4), no gene assigned.
- H2O + two linked disacharide pentapeptide and tripeptide murein units (uncrosslinked, middle of chain) <=> D-Alanine + two linked disacharide tetrapeptide and tripeptide murein units (uncrosslinked, middle of chain) in the cytosol. murein D,D-carboxypeptidase (murein5p3p) (periplasm) (EC 3.4.16.4), no gene assigned.
- H2O + two linked disacharide tetrapeptide murein units (uncrosslinked, middle of chain) <=> D-Alanine + two linked disacharide tetrapeptide and tripeptide murein units (uncrosslinked, middle of chain) in the cytosol. murein L,D-carboxypeptidase (murein4p4p) (periplasm) (EC 3.4.17.13), no gene assigned.
- H+ [cytosol] + 2 Cl- [extracellular space] <=> H+ [extracellular space] + 2 Cl- [cytosol]. Chloride/proton antiport, no gene assigned.
- H2O [cytosol] + ATP [cytosol] + Hg2+ [cytosol] => ADP [cytosol] + Phosphate [cytosol] + H+ [cytosol] + Hg2+ [extracellular space]. Mercury (Hg+2) ABC transporter (periplasm), encoded by mca_mca_bin_173119_contig_53402_1796_51.
- 2 H+ [cytosol] + Mg [extracellular space] <=> 2 H+ [extracellular space] + Mg [cytosol]. magnesium (Mg+2) transport in/out via proton antiport (periplasm), encoded by mca_mca_bin_173119_contig_153237_445_1722.
- H2O [cytosol] + ATP [cytosol] + Mg [extracellular space] => ADP [cytosol] + Phosphate [cytosol] + H+ [cytosol] + Mg [cytosol]. Mg2+-importing ATPase (EC 3.6.3.2, 7.2.2.m), encoded by mca_mca_bin_173119_contig_153237_445_1722.
- H2O [cytosol] + ATP [cytosol] + Pb [cytosol] => ADP [cytosol] + Phosphate [cytosol] + H+ [cytosol] + Pb [extracellular space]. Lead (Pb+2) ABC transporter, encoded by mca_mca_bin_173119_contig_53402_1796_51.
- H2O [cytosol] + ATP [cytosol] + Cd2+ [extracellular space] => ADP [cytosol] + Phosphate [cytosol] + H+ [cytosol] + Cd2+ [cytosol]. cadmium transport in via ABC system, encoded by mca_mca_bin_173119_contig_53402_1814_51.
- K+ [cytosol] + Na+ [extracellular space] <=> K+ [extracellular space] + Na+ [cytosol]. potassium sodium antiporter, no gene assigned.
- NADP [cytosol] <=> NADP [extracellular space]. NADP transporter, encoded by mca_mca_bin_173119_contig_51642_1726_2877.
- NAD [extracellular space] <=> NAD [cytosol]. NAD transport, nuclear through pores, encoded by mca_mca_bin_173119_contig_51642_1726_2853.
- H+ [cytosol] + NADH [cytosol] + 2 Na+ [cytosol] + Ubiquinone-8 [cytosol] => NAD [cytosol] + 2 Na+ [extracellular space] + Ubiquinol-8 [cytosol]. NADH-Ubiquinone Oxidoreductase (Na+ translocating), no gene assigned.
- H2O [cytosol] + ATP [cytosol] + D-Mannose [extracellular space] => ADP [cytosol] + Phosphate [cytosol] + H+ [cytosol] + D-Mannose [cytosol]. D-mannose transport via ABC system, encoded by mca_mca_bin_173119_contig_68634_225_1193.
- H2O [cytosol] + ATP [cytosol] + Folate [extracellular space] => ADP [cytosol] + Phosphate [cytosol] + H+ [cytosol] + Folate [cytosol]. folate ABC transporter, encoded by mca_mca_bin_173119_contig_121485_425_1258.
- H2O [extracellular space] <=> H2O [cytosol]. H2Ot5, no gene assigned.
- NH3 [extracellular space] <=> NH3 [cytosol]. Ammonia transport via diffusion, no gene assigned.
- CO2 [extracellular space] <=> CO2 [cytosol]. CO2 transporter via diffusion, no gene assigned.
- O2 [extracellular space] <=> O2 [cytosol]. O2 transport via diffusion, no gene assigned.
- H+ [extracellular space] + 5-Methylthio-D-ribose [extracellular space] <=> H+ [cytosol] + 5-Methylthio-D-ribose [cytosol]. 5-Methylthio-D-ribose transport in/out via proton symport, no gene assigned.
- H+ [extracellular space] + Acetate [extracellular space] <=> H+ [cytosol] + Acetate [cytosol]. acetate reversible transport via proton symport (EC 2.A.1.13.-), no gene assigned.
- H2O + UDP-3-O-(beta-hydroxymyristoyl)-N-acetylglucosamine <=> Acetate + UDP-3-O-(beta-hydroxymyristoyl)-D-glucosamine in the cytosol. UDP-3-O-[(3R)-3-hydroxymyristoyl]-N-acetylglucosamine amidohydrolase (EC 3.5.1.108), no gene assigned.
- Na+ [extracellular space] + Acetate [extracellular space] <=> Acetate [cytosol] + Na+ [cytosol]. Na+/Acetate symport (periplasm), no gene assigned.
- UDP-3-O-(beta-hydroxymyristoyl)-D-glucosamine + HMA => H+ + ACP + UDP-2,3-bis(3-hydroxytetradecanoyl)glucosamine in the cytosol. (3R)-3-hydroxymyristoyl-[acyl-carrier protein]:UDP-3-O-[(3R)-3-hydroxymyristoyl]-alpha-D-glucosamine N-acetyltransferase (EC 2.3.1.191), no gene assigned.
- H2O + UDP-2,3-bis(3-hydroxytetradecanoyl)glucosamine => 2 H+ + UMP + Lipid X in the cytosol. UDP-2,3-bis[(3R)-3-hydroxymyristoyl]-alpha-D-glucosamine 2,3-bis[(3R)-3-hydroxymyristoyl]-beta-D-glucosaminyl 1-phosphate phosphohydrolase (EC 3.6.1.54), no gene assigned.
- UDP-2,3-bis(3-hydroxytetradecanoyl)glucosamine + Lipid X <=> UDP + Lipid A disaccharide in the cytosol. UDP-2,3-bis(3-hydroxytetradecanoyl)glucosamine:2,3-bis-(3-hydroxytetradecanoyl)-alpha-D-glucosaminyl-1-phosphate 2,3-bis(3-hydroxytetradecanoyl)-glucosaminyltransferase (EC 2.4.1.182), no gene assigned.
- ATP + Lipid A disaccharide => ADP + H+ + Lipid IV(A) in the cytosol. ATP:2,3,2',3'-tetrakis(3-hydroxytetradecanoyl)-D-glucosaminyl-beta-D-1,6-glucosaminyl-alpha-phosphate 4-O'-phosphotransferase (EC 2.7.1.130), no gene assigned.
- H+ [extracellular space] + Propionate [extracellular space] <=> H+ [cytosol] + Propionate [cytosol]. propionate transp or t in via proton symp or t (EC 2.A.20.-.-), no gene assigned.
- Urea [extracellular space] <=> Urea [cytosol]. Urea transport via facilitate diffusion, no gene assigned.
- (R)-1,2-Propanediol [cytosol] <=> (R)-1,2-Propanediol [extracellular space]. (R)-Propane-1,2-diol transport via diffusion (extracellular to periplasm), no gene assigned.
- 1,2-Propanediol [cytosol] <=> 1,2-Propanediol [extracellular space]. (S)-Propane-1,2-diol transport via diffusion (extracellular to periplasm), no gene assigned.
- HCN [cytosol] <=> HCN [extracellular space]. Cyanide transport via diffusion (extracellular to periplasm), no gene assigned.
- DMSO [cytosol] <=> DMSO [extracellular space]. Dimethyl sulfoxide transport via diffusion (extracellular to periplasm), no gene assigned.
- Methyl sulfide [cytosol] <=> Methyl sulfide [extracellular space]. Dimethyl sulfide transport via diffusion (extracellular to periplasm), no gene assigned.
- Ethanol [cytosol] <=> Ethanol [extracellular space]. ethanol transport via diffusion (extracellular to periplasm), no gene assigned.
- H2O2 [cytosol] <=> H2O2 [extracellular space]. hydrogen peroxide transport via diffusion (external), no gene assigned.
- indol [cytosol] <=> indol [extracellular space]. Indole transport via diffusion (extracellular to periplasm), no gene assigned.
- Molybdate [cytosol] <=> Molybdate [extracellular space]. molybdate transport via diffusion (extracellular to periplasm), no gene assigned.
- Nitrous oxide [cytosol] <=> Nitrous oxide [extracellular space]. nitrious oxide transport via diffusion (extracellular to periplasm), no gene assigned.
- NO [cytosol] <=> NO [extracellular space]. nitric oxide transport via diffusion (extracellular to periplasm), no gene assigned.
- Propanal [cytosol] <=> Propanal [extracellular space]. propanal transport via diffusion (extracellular to periplasm), no gene assigned.
- (CH3)3NO [cytosol] <=> (CH3)3NO [extracellular space]. Trimethylamine N-oxide transport via diffusion (extracellular to periplasm), no gene assigned.
- Methane [extracellular space] <=> Methane [cytosol]. Methane Transport, no gene assigned.
- H+ [extracellular space] + CO [cytosol] <=> H+ [cytosol] + CO [extracellular space]. CO transporter via diffusion, no gene assigned.
- Methanol [extracellular space] <=> Methanol [cytosol]. Methanol diffusion, no gene assigned.
- O2 + Methanol => H2O2 + Formaldehyde in the cytosol. Methanol:oxygen oxidereductase (EC 1.1.3.13, 1.1.3.31), no gene assigned.
- Formaldehyde [cytosol] <=> Formaldehyde [extracellular space]. formaldehyde transport via diffusion (extracellular to periplasm), no gene assigned.
- Formaldehyde + D-Xylulose5-phosphate => Glycerone + Glyceraldehyde3-phosphate in the cytosol. D-Xylulose-5-phosphate:formaldehyde glycolaldehydetransferase (EC 2.2.1.3), no gene assigned.
- Formaldehyde + 2-(1,2-Dihydroxyethyl)-TPP => Glycerone + TPP in the cytosol. alpha,beta-Dihydroxyethyl-TPP:formaldehyde glycolaldehydetransferase (EC 2.2.1.3), no gene assigned.
- N2 [extracellular space] <=> N2 [cytosol]. Nitrogen exchange, diffusion, no gene assigned.
- hn [extracellular space] <=> hn [cytosol]. Ex16, no gene assigned.
- n-Butanol [cytosol] <=> n-Butanol [extracellular space]. TrnRxn_cpd03662, no gene assigned.
- Acetone [cytosol] <=> Acetone [extracellular space]. Acetone diffusion, no gene assigned.